Model Exported from COBRA Toolbox (hongzhonglu/yeast_GEM_multi_omics_analysis): Glycerophospholipid metabolism (part 3 of 3)
Organism: Saccharomyces cerevisiae S288C
365 reactions and 26 genes.

- monolysocardiolipin (1-16:0, 2-18:1, 4-18:1) + phosphatidylcholine (1-18:1, 2-16:1) <-> cardiolipin (1-16:0, 2-18:1, 3-16:1, 4-18:1) + 1-acylglycerophosphocholine (18:1) in the cytoplasm. MLCL (1-16:0, 2-18:1, 4-18:1):PC (1-18:1, 2-16:1) acyltransferase, mitochondrial membrane, encoded by TAZ1.
- monolysocardiolipin (1-16:0, 2-18:1, 4-18:1) + phosphatidylcholine (1-18:1, 2-18:1) <-> 1-acylglycerophosphocholine (18:1) + cardiolipin (1-16:0, 2-18:1, 3-18:1, 4-18:1) in the cytoplasm. MLCL (1-16:0, 2-18:1, 4-18:1):PC (1-18:1, 2-18:1) acyltransferase, mitochondrial membrane, encoded by TAZ1.
- monolysocardiolipin (1-16:1, 2-18:1, 4-18:1) + phosphatidylcholine (1-18:1, 2-18:1) <-> 1-acylglycerophosphocholine (18:1) + cardiolipin (1-16:1, 2-18:1, 3-18:1, 4-18:1) in the cytoplasm. MLCL (1-16:1, 2-18:1, 4-18:1):PC (1-18:1, 2-18:1) acyltransferase, mitochondrial membrane, encoded by TAZ1.
- 1-acylglycerophosphocholine (18:1) + palmitoleoyl-CoA(4-) -> phosphatidylcholine (1-18:1, 2-16:1) + CoA in the cytoplasm. lysoPC acyltransferase (1-18:1, 2-16:1), mitochondrial membrane, no gene assigned.
- 1-acylglycerophosphocholine (18:1) + oleoyl-CoA -> phosphatidylcholine (1-18:1, 2-18:1) + CoA in the cytoplasm. lysoPC acyltransferase (1-18:1, 2-18:1), mitochondrial membrane, no gene assigned.
- monolysocardiolipin (1-16:1, 2-18:1, 4-18:1) + phosphatidylcholine (1-16:0, 2-18:1) <-> 1-acylglycerophosphocholine (16:0) + cardiolipin (1-16:1, 2-18:1, 3-18:1, 4-18:1) in the cytoplasm. MLCL (1-16:1, 2-18:1, 4-18:1):PC (1-16:0, 2-18:1) acyltransferase, mitochondrial membrane, encoded by TAZ1.
- monolysocardiolipin (1-16:0, 2-18:1, 4-18:1) + phosphatidylcholine (1-16:0, 2-18:1) <-> 1-acylglycerophosphocholine (16:0) + cardiolipin (1-16:0, 2-18:1, 3-18:1, 4-18:1) in the cytoplasm. MLCL (1-16:0, 2-18:1, 4-18:1):PC (1-16:0, 2-18:1) acyltransferase, mitochondrial membrane, encoded by TAZ1.
- 1-acylglycerophosphocholine (16:0) + palmitoleoyl-CoA(4-) -> phosphatidylcholine (1-16:0, 2-16:1) + CoA in the cytoplasm. lysoPC acyltransferase (1-16:0, 2-16:1), mitochondrial membrane, no gene assigned.
- 1-acylglycerophosphocholine (16:0) + oleoyl-CoA -> phosphatidylcholine (1-16:0, 2-18:1) + CoA in the cytoplasm. lysoPC acyltransferase (1-16:0, 2-18:1), mitochondrial membrane, no gene assigned.
- monolysocardiolipin (1-16:0, 2-18:1, 4-18:1) + phosphatidylcholine (1-16:1, 2-18:1) <-> 1-acylglycerophosphocholine (16:1) + cardiolipin (1-16:0, 2-18:1, 3-18:1, 4-18:1) in the cytoplasm. MLCL (1-16:0, 2-18:1, 4-18:1):PC (1-16:1, 2-18:1) acyltransferase, mitochondrial membrane, encoded by TAZ1.
- monolysocardiolipin (1-16:1, 2-18:1, 4-18:1) + phosphatidylcholine (1-16:1, 2-18:1) <-> 1-acylglycerophosphocholine (16:1) + cardiolipin (1-16:1, 2-18:1, 3-18:1, 4-18:1) in the cytoplasm. MLCL (1-16:1, 2-18:1, 4-18:1):PC (1-16:1, 2-18:1) acyltransferase, mitochondrial membrane, encoded by TAZ1.
- 1-acylglycerophosphocholine (16:1) + palmitoleoyl-CoA(4-) -> phosphatidylcholine (1-16:1, 2-16:1) + CoA in the cytoplasm. lysoPC acyltransferase (1-16:1, 2-16:1), mitochondrial membrane, no gene assigned.
- 1-acylglycerophosphocholine (16:1) + oleoyl-CoA -> phosphatidylcholine (1-16:1, 2-18:1) + CoA in the cytoplasm. lysoPC acyltransferase (1-16:1, 2-18:1), mitochondrial membrane, no gene assigned.
- monolysocardiolipin (1-16:1, 2-18:1, 4-18:1) + phosphatidylcholine (1-18:0, 2-18:1) <-> 1-acylglycerophosphocholine (18:0) + cardiolipin (1-16:1, 2-18:1, 3-18:1, 4-18:1) in the cytoplasm. MLCL (1-16:1, 2-18:1, 4-18:1):PC (1-18:0, 2-18:1) acyltransferase, mitochondrial membrane, encoded by TAZ1.
- monolysocardiolipin (1-16:0, 2-18:1, 4-18:1) + phosphatidylcholine (1-18:0, 2-18:1) <-> 1-acylglycerophosphocholine (18:0) + cardiolipin (1-16:0, 2-18:1, 3-18:1, 4-18:1) in the cytoplasm. MLCL (1-16:0, 2-18:1, 4-18:1):PC (1-18:0, 2-18:1) acyltransferase, mitochondrial membrane, encoded by TAZ1.
- 1-acylglycerophosphocholine (18:0) + palmitoleoyl-CoA(4-) -> phosphatidylcholine (1-18:0, 2-16:1) + CoA in the cytoplasm. lysoPC acyltransferase (1-18:0, 2-16:1), mitochondrial membrane, no gene assigned.
- 1-acylglycerophosphocholine (18:0) + oleoyl-CoA -> phosphatidylcholine (1-18:0, 2-18:1) + CoA in the cytoplasm. lysoPC acyltransferase (1-18:0, 2-18:1), mitochondrial membrane, no gene assigned.
- H2O + cardiolipin (1-16:0, 2-16:1, 3-16:0, 4-16:1) -> H+ + palmitate + monolysocardiolipin (1-16:0, 2-16:1, 4-16:1) in the cytoplasm. CL (1-16:0, 2-16:1, 3-16:0, 4-16:1) phospholipase (3-position), mitochondrial membrane, encoded by CLD1.
- CTP + H+ + phosphatidate (1-16:1, 2-16:1) <-> diphosphate + CDP-diacylglycerol (1-16:1, 2-16:1) in the cytoplasm. CDP-diacylglycerol synthase (1-16:1, 2-16:1), mitochondrial membrane, encoded by CDS1.
- CTP + H+ + phosphatidate (1-18:0, 2-16:1) <-> diphosphate + CDP-diacylglycerol (1-18:0, 2-16:1) in the cytoplasm. CDP-diacylglycerol synthase (1-18:0, 2-16:1), mitochondrial membrane, encoded by CDS1.
- CDP-diacylglycerol (1-18:0, 2-16:1) + phosphatidylglycerol (1-16:0, 2-16:1) -> 2 H+ + CMP + cardiolipin (1-18:0, 2-16:1, 3-16:0, 4-16:1) in the cytoplasm. CL synthase (1-18:0, 2-16:1, 3-16:0, 4-16:1), mitochondrial membrane, encoded by CRD1. model.S(1588,1252) curated (PR #222)
- H2O + cardiolipin (1-18:0, 2-16:1, 3-16:0, 4-16:1) -> H+ + monolysocardiolipin (2-16:1, 3-16:0, 4-16:1) + stearate in the cytoplasm. CL (1-18:0, 2-16:1, 3-16:0, 4-16:1) phospholipase (1-position), mitochondrial membrane, encoded by CLD1.
- H2O + cardiolipin (1-18:0, 2-16:1, 3-16:0, 4-16:1) -> H+ + palmitate + monolysocardiolipin (1-18:0, 2-16:1, 4-16:1) in the cytoplasm. CL (1-18:0, 2-16:1, 3-16:0, 4-16:1) phospholipase (3-position), mitochondrial membrane, encoded by CLD1.
- CTP + H+ + phosphatidate (1-18:1, 2-16:1) <-> diphosphate + CDP-diacylglycerol (1-18:1, 2-16:1) in the cytoplasm. CDP-diacylglycerol synthase (1-18:1, 2-16:1), mitochondrial membrane, encoded by CDS1.
- CTP + H+ + phosphatidate (1-16:0, 2-18:1) <-> diphosphate + CDP-diacylglycerol (1-16:0, 2-18:1) in the cytoplasm. CDP-diacylglycerol synthase (1-16:0, 2-18:1), mitochondrial membrane, encoded by CDS1.
- CDP-diacylglycerol (1-16:0, 2-18:1) + glycerol 3-phosphate -> CMP + 3-(3-sn-phosphatidyl)-sn-glycerol 1-phosphate (1-16:0, 2-18:1) in the cytoplasm. phosphatidylglycerolphosphate synthase (1-16:0, 2-18:1), mitochondrial membrane, encoded by PGS1. model.S(1588,1232) curated (PR #222)
- 3-(3-sn-phosphatidyl)-sn-glycerol 1-phosphate (1-16:0, 2-18:1) + H2O -> 2 H+ + phosphate + phosphatidylglycerol (1-16:0, 2-18:1) in the cytoplasm. PGP phosphatase (1-16:0, 2-18:1), mitochondrial membrane, encoded by GEP4. model.S(1588,1238) curated (PR #222)
- CDP-diacylglycerol (1-16:1, 2-18:1) + phosphatidylglycerol (1-16:0, 2-18:1) -> 2 H+ + CMP + cardiolipin (1-16:1, 2-18:1, 3-16:0, 4-18:1) in the cytoplasm. CL synthase (1-16:1, 2-18:1, 3-16:0, 4-18:1), mitochondrial membrane, encoded by CRD1. model.S(1588,1274) curated (PR #222)
- H2O + phosphatidylglycerol (1-16:0, 2-18:1) -> 2 H+ + glycerol 3-phosphate + diglyceride (1-16:0, 2-18:1) in the cytoplasm. PG phospholipase C (1-16:0, 2-18:1), mitochondrial membrane, encoded by PGC1. model.S(1588,1776) curated (PR #222)
- CTP + H+ + phosphatidate (1-16:1, 2-18:1) <-> diphosphate + CDP-diacylglycerol (1-16:1, 2-18:1) in the cytoplasm. CDP-diacylglycerol synthase (1-16:1, 2-18:1), mitochondrial membrane, encoded by CDS1.
- phosphatidyl-L-serine (1-16:0, 2-16:1) -> CO2 + phosphatidylethanolamine (1-16:0, 2-16:1) in the cytoplasm. PS decarboxylase (1-16:0, 2-16:1), mitochondrial membrane, encoded by PSD1. model.S(1588,1156) curated (PR #222)
- phosphatidyl-L-serine (1-16:1, 2-16:1) -> CO2 + phosphatidylethanolamine (1-16:1, 2-16:1) in the cytoplasm. PS decarboxylase (1-16:1, 2-16:1), mitochondrial membrane, encoded by PSD1. model.S(1588,1157) curated (PR #222)
- phosphatidyl-L-serine (1-18:0, 2-16:1) -> CO2 + phosphatidylethanolamine (1-18:0, 2-16:1) in the cytoplasm. PS decarboxylase (1-18:0, 2-16:1), mitochondrial membrane, encoded by PSD1. model.S(1588,1158) curated (PR #222)
- phosphatidyl-L-serine (1-16:0, 2-18:1) -> CO2 + phosphatidylethanolamine (1-16:0, 2-18:1) in the cytoplasm. PS decarboxylase (1-16:0, 2-18:1), mitochondrial membrane, encoded by PSD1. model.S(1588,1160) curated (PR #222)
- diglyceride (1-16:0, 2-16:1) + CDP-ethanolamine -> H+ + CMP + phosphatidylethanolamine (1-16:0, 2-16:1) in the cytoplasm. ethanolaminephosphotransferase (1-16:0, 2-16:1), ER membrane, encoded by EPT1.
- phosphatidylethanolamine (1-16:0, 2-16:1) + S-adenosyl-L-methionine -> H+ + S-adenosyl-L-homocysteine + phosphatidyl-N-methylethanolamine (1-16:0, 2-16:1) in the cytoplasm. PE methyltransferase (1-16:0, 2-16:1), ER membrane, encoded by CHO2 or OPI3.
- S-adenosyl-L-methionine + phosphatidyl-N-methylethanolamine (1-16:0, 2-16:1) -> H+ + S-adenosyl-L-homocysteine + phosphatidyl-N,N-dimethylethanolamine (1-16:0, 2-16:1) in the cytoplasm. phosphatidyl-N-methylethanolamine methyltransferase (1-16:0, 2-16:1), ER membrane, encoded by OPI3.
- S-adenosyl-L-methionine + phosphatidyl-N,N-dimethylethanolamine (1-16:0, 2-16:1) -> H+ + S-adenosyl-L-homocysteine + phosphatidylcholine (1-16:0, 2-16:1) in the cytoplasm. phosphatidyl-N,N-dimethylethanolamine methyltransferase (1-16:0, 2-16:1), ER membrane, encoded by OPI3.
- H2O + phosphatidylcholine (1-16:0, 2-16:1) -> H+ + palmitoleate + 1-acylglycerophosphocholine (16:0) in the cytoplasm. PC phospholipase B (1-16:0, 2-16:1), ER membrane, encoded by NTE1.
- H2O + 1-acylglycerophosphocholine (16:0) -> H+ + palmitate + sn-glycero-3-phosphocholine in the cytoplasm. LPC phospholipase B (16:0), ER membrane, encoded by NTE1.
- diglyceride (1-16:1, 2-16:1) + CDP-ethanolamine -> H+ + CMP + phosphatidylethanolamine (1-16:1, 2-16:1) in the cytoplasm. ethanolaminephosphotransferase (1-16:1, 2-16:1), ER membrane, encoded by EPT1.
- S-adenosyl-L-methionine + phosphatidylethanolamine (1-16:1, 2-16:1) -> H+ + S-adenosyl-L-homocysteine + phosphatidyl-N-methylethanolamine (1-16:1, 2-16:1) in the cytoplasm. PE methyltransferase (1-16:1, 2-16:1), ER membrane, encoded by CHO2 or OPI3.
- S-adenosyl-L-methionine + phosphatidyl-N-methylethanolamine (1-16:1, 2-16:1) -> H+ + S-adenosyl-L-homocysteine + phosphatidyl-N,N-dimethylethanolamine (1-16:1, 2-16:1) in the cytoplasm. phosphatidyl-N-methylethanolamine methyltransferase (1-16:1, 2-16:1), ER membrane, encoded by OPI3.
- S-adenosyl-L-methionine + phosphatidyl-N,N-dimethylethanolamine (1-16:1, 2-16:1) -> H+ + S-adenosyl-L-homocysteine + phosphatidylcholine (1-16:1, 2-16:1) in the cytoplasm. phosphatidyl-N,N-dimethylethanolamine methyltransferase (1-16:1, 2-16:1), ER membrane, encoded by OPI3.
- H2O + phosphatidylcholine (1-16:1, 2-16:1) -> H+ + palmitoleate + 1-acylglycerophosphocholine (16:1) in the cytoplasm. PC phospholipase B (1-16:1, 2-16:1), ER membrane, encoded by NTE1.
- H2O + 1-acylglycerophosphocholine (16:1) -> H+ + palmitoleate + sn-glycero-3-phosphocholine in the cytoplasm. LPC phospholipase B (16:1), ER membrane, encoded by NTE1.
- diglyceride (1-18:0, 2-16:1) + CDP-ethanolamine -> H+ + CMP + phosphatidylethanolamine (1-18:0, 2-16:1) in the cytoplasm. ethanolaminephosphotransferase (1-18:0, 2-16:1), ER membrane, encoded by EPT1.
- S-adenosyl-L-methionine + phosphatidylethanolamine (1-18:0, 2-16:1) -> H+ + S-adenosyl-L-homocysteine + phosphatidyl-N-methylethanolamine (1-18:0, 2-16:1) in the cytoplasm. PE methyltransferase (1-18:0, 2-16:1), ER membrane, encoded by CHO2 or OPI3.
- S-adenosyl-L-methionine + phosphatidyl-N-methylethanolamine (1-18:0, 2-16:1) -> H+ + S-adenosyl-L-homocysteine + phosphatidyl-N,N-dimethylethanolamine (1-18:0, 2-16:1) in the cytoplasm. phosphatidyl-N-methylethanolamine methyltransferase (1-18:0, 2-16:1), ER membrane, encoded by OPI3.
- S-adenosyl-L-methionine + phosphatidyl-N,N-dimethylethanolamine (1-18:0, 2-16:1) -> H+ + S-adenosyl-L-homocysteine + phosphatidylcholine (1-18:0, 2-16:1) in the cytoplasm. phosphatidyl-N,N-dimethylethanolamine methyltransferase (1-18:0, 2-16:1), ER membrane, encoded by OPI3.
- H2O + phosphatidylcholine (1-18:0, 2-16:1) -> H+ + palmitoleate + 1-acylglycerophosphocholine (18:0) in the cytoplasm. PC phospholipase B (1-18:0, 2-16:1), ER membrane, encoded by NTE1.
- H2O + 1-acylglycerophosphocholine (18:0) -> H+ + stearate + sn-glycero-3-phosphocholine in the cytoplasm. LPC phospholipase B (18:0), ER membrane, encoded by NTE1.
- diglyceride (1-18:1, 2-16:1) + CDP-ethanolamine -> H+ + CMP + phosphatidylethanolamine (1-18:1, 2-16:1) in the cytoplasm. ethanolaminephosphotransferase (1-18:1, 2-16:1), ER membrane, encoded by EPT1.
- S-adenosyl-L-methionine + phosphatidylethanolamine (1-18:1, 2-16:1) -> H+ + S-adenosyl-L-homocysteine + phosphatidyl-N-methylethanolamine (1-18:1, 2-16:1) in the cytoplasm. PE methyltransferase (1-18:1, 2-16:1), ER membrane, encoded by CHO2 or OPI3.
- S-adenosyl-L-methionine + phosphatidyl-N-methylethanolamine (1-18:1, 2-16:1) -> H+ + S-adenosyl-L-homocysteine + phosphatidyl-N,N-dimethylethanolamine (1-18:1, 2-16:1) in the cytoplasm. phosphatidyl-N-methylethanolamine methyltransferase (1-18:1, 2-16:1), ER membrane, encoded by OPI3.
- S-adenosyl-L-methionine + phosphatidyl-N,N-dimethylethanolamine (1-18:1, 2-16:1) -> H+ + S-adenosyl-L-homocysteine + phosphatidylcholine (1-18:1, 2-16:1) in the cytoplasm. phosphatidyl-N,N-dimethylethanolamine methyltransferase (1-18:1, 2-16:1), ER membrane, encoded by OPI3.
- H2O + phosphatidylcholine (1-18:1, 2-16:1) -> H+ + palmitoleate + 1-acylglycerophosphocholine (18:1) in the cytoplasm. PC phospholipase B (1-18:1, 2-16:1), ER membrane, encoded by NTE1.
- H2O + 1-acylglycerophosphocholine (18:1) -> H+ + oleate + sn-glycero-3-phosphocholine in the cytoplasm. LPC phospholipase B (18:1), ER membrane, encoded by NTE1.
- diglyceride (1-16:0, 2-18:1) + CDP-ethanolamine -> H+ + CMP + phosphatidylethanolamine (1-16:0, 2-18:1) in the cytoplasm. ethanolaminephosphotransferase (1-16:0, 2-18:1), ER membrane, encoded by EPT1.
- S-adenosyl-L-methionine + phosphatidylethanolamine (1-16:0, 2-18:1) -> H+ + S-adenosyl-L-homocysteine + phosphatidyl-N-methylethanolamine (1-16:0, 2-18:1) in the cytoplasm. PE methyltransferase (1-16:0, 2-18:1), ER membrane, encoded by CHO2 or OPI3.
- S-adenosyl-L-methionine + phosphatidyl-N-methylethanolamine (1-16:0, 2-18:1) -> H+ + S-adenosyl-L-homocysteine + phosphatidyl-N,N-dimethylethanolamine (1-16:0, 2-18:1) in the cytoplasm. phosphatidyl-N-methylethanolamine methyltransferase (1-16:0, 2-18:1), ER membrane, encoded by OPI3.
- S-adenosyl-L-methionine + phosphatidyl-N,N-dimethylethanolamine (1-16:0, 2-18:1) -> H+ + S-adenosyl-L-homocysteine + phosphatidylcholine (1-16:0, 2-18:1) in the cytoplasm. phosphatidyl-N,N-dimethylethanolamine methyltransferase (1-16:0, 2-18:1), ER membrane, encoded by OPI3.
- H2O + phosphatidylcholine (1-16:0, 2-18:1) -> H+ + oleate + 1-acylglycerophosphocholine (16:0) in the cytoplasm. PC phospholipase B (1-16:0, 2-18:1), ER membrane, encoded by NTE1.
- diglyceride (1-16:1, 2-18:1) + CDP-ethanolamine -> H+ + CMP + phosphatidylethanolamine (1-16:1, 2-18:1) in the cytoplasm. ethanolaminephosphotransferase (1-16:1, 2-18:1), ER membrane, encoded by EPT1.
- S-adenosyl-L-methionine + phosphatidylethanolamine (1-16:1, 2-18:1) -> H+ + S-adenosyl-L-homocysteine + phosphatidyl-N-methylethanolamine (1-16:1, 2-18:1) in the cytoplasm. PE methyltransferase (1-16:1, 2-18:1), ER membrane, encoded by CHO2 or OPI3.
- S-adenosyl-L-methionine + phosphatidyl-N-methylethanolamine (1-16:1, 2-18:1) -> H+ + S-adenosyl-L-homocysteine + phosphatidyl-N,N-dimethylethanolamine (1-16:1, 2-18:1) in the cytoplasm. phosphatidyl-N-methylethanolamine methyltransferase (1-16:1, 2-18:1), ER membrane, encoded by OPI3.
- S-adenosyl-L-methionine + phosphatidyl-N,N-dimethylethanolamine (1-16:1, 2-18:1) -> H+ + S-adenosyl-L-homocysteine + phosphatidylcholine (1-16:1, 2-18:1) in the cytoplasm. phosphatidyl-N,N-dimethylethanolamine methyltransferase (1-16:1, 2-18:1), ER membrane, encoded by OPI3.
- H2O + phosphatidylcholine (1-16:1, 2-18:1) -> H+ + oleate + 1-acylglycerophosphocholine (16:1) in the cytoplasm. PC phospholipase B (1-16:1, 2-18:1), ER membrane, encoded by NTE1.
- diglyceride (1-18:0, 2-18:1) + CDP-ethanolamine -> H+ + CMP + phosphatidylethanolamine (1-18:0, 2-18:1) in the cytoplasm. ethanolaminephosphotransferase (1-18:0, 2-18:1), ER membrane, encoded by EPT1.
- S-adenosyl-L-methionine + phosphatidylethanolamine (1-18:0, 2-18:1) -> H+ + S-adenosyl-L-homocysteine + phosphatidyl-N-methylethanolamine (1-18:0, 2-18:1) in the cytoplasm. PE methyltransferase (1-18:0, 2-18:1), ER membrane, encoded by CHO2 or OPI3.
- S-adenosyl-L-methionine + phosphatidyl-N-methylethanolamine (1-18:0, 2-18:1) -> H+ + S-adenosyl-L-homocysteine + phosphatidyl-N,N-dimethylethanolamine (1-18:0, 2-18:1) in the cytoplasm. phosphatidyl-N-methylethanolamine methyltransferase (1-18:0, 2-18:1), ER membrane, encoded by OPI3.
- S-adenosyl-L-methionine + phosphatidyl-N,N-dimethylethanolamine (1-18:0, 2-18:1) -> H+ + S-adenosyl-L-homocysteine + phosphatidylcholine (1-18:0, 2-18:1) in the cytoplasm. phosphatidyl-N,N-dimethylethanolamine methyltransferase (1-18:0, 2-18:1), ER membrane, encoded by OPI3.
- H2O + phosphatidylcholine (1-18:0, 2-18:1) -> H+ + oleate + 1-acylglycerophosphocholine (18:0) in the cytoplasm. PC phospholipase B (1-18:0, 2-18:1), ER membrane, encoded by NTE1.
- diglyceride (1-18:1, 2-18:1) + CDP-ethanolamine -> H+ + CMP + phosphatidylethanolamine (1-18:1, 2-18:1) in the cytoplasm. ethanolaminephosphotransferase (1-18:1, 2-18:1), ER membrane, encoded by EPT1.
- S-adenosyl-L-methionine + phosphatidylethanolamine (1-18:1, 2-18:1) -> H+ + S-adenosyl-L-homocysteine + phosphatidyl-N-methylethanolamine (1-18:1, 2-18:1) in the cytoplasm. PE methyltransferase (1-18:1, 2-18:1), ER membrane, encoded by CHO2 or OPI3.
- S-adenosyl-L-methionine + phosphatidyl-N-methylethanolamine (1-18:1, 2-18:1) -> H+ + S-adenosyl-L-homocysteine + phosphatidyl-N,N-dimethylethanolamine (1-18:1, 2-18:1) in the cytoplasm. phosphatidyl-N-methylethanolamine methyltransferase (1-18:1, 2-18:1), ER membrane, encoded by OPI3.
- S-adenosyl-L-methionine + phosphatidyl-N,N-dimethylethanolamine (1-18:1, 2-18:1) -> H+ + S-adenosyl-L-homocysteine + phosphatidylcholine (1-18:1, 2-18:1) in the cytoplasm. phosphatidyl-N,N-dimethylethanolamine methyltransferase (1-18:1, 2-18:1), ER membrane, encoded by OPI3.
- H2O + phosphatidylcholine (1-18:1, 2-18:1) -> H+ + oleate + 1-acylglycerophosphocholine (18:1) in the cytoplasm. PC phospholipase B (1-18:1, 2-18:1), ER membrane, encoded by NTE1.
- diglyceride (1-16:0, 2-16:1) + CDP-choline -> H+ + CMP + phosphatidylcholine (1-16:0, 2-16:1) in the cytoplasm. cholinephosphotransferase (1-16:0, 2-16:1), ER membrane, encoded by EPT1 or CPT1.
- diglyceride (1-16:1, 2-16:1) + CDP-choline -> H+ + CMP + phosphatidylcholine (1-16:1, 2-16:1) in the cytoplasm. cholinephosphotransferase (1-16:1, 2-16:1), ER membrane, encoded by EPT1 or CPT1.
- diglyceride (1-18:0, 2-16:1) + CDP-choline -> H+ + CMP + phosphatidylcholine (1-18:0, 2-16:1) in the cytoplasm. cholinephosphotransferase (1-18:0, 2-16:1), ER membrane, encoded by EPT1 or CPT1.
- diglyceride (1-18:1, 2-16:1) + CDP-choline -> H+ + CMP + phosphatidylcholine (1-18:1, 2-16:1) in the cytoplasm. cholinephosphotransferase (1-18:1, 2-16:1), ER membrane, encoded by EPT1 or CPT1.
- diglyceride (1-16:0, 2-18:1) + CDP-choline -> H+ + CMP + phosphatidylcholine (1-16:0, 2-18:1) in the cytoplasm. cholinephosphotransferase (1-16:0, 2-18:1), ER membrane, encoded by EPT1 or CPT1.
- diglyceride (1-16:1, 2-18:1) + CDP-choline -> H+ + CMP + phosphatidylcholine (1-16:1, 2-18:1) in the cytoplasm. cholinephosphotransferase (1-16:1, 2-18:1), ER membrane, encoded by EPT1 or CPT1.
- diglyceride (1-18:0, 2-18:1) + CDP-choline -> H+ + CMP + phosphatidylcholine (1-18:0, 2-18:1) in the cytoplasm. cholinephosphotransferase (1-18:0, 2-18:1), ER membrane, encoded by EPT1 or CPT1.
- diglyceride (1-18:1, 2-18:1) + CDP-choline -> H+ + CMP + phosphatidylcholine (1-18:1, 2-18:1) in the cytoplasm. cholinephosphotransferase (1-18:1, 2-18:1), ER membrane, encoded by EPT1 or CPT1.
- H2O + cardiolipin (1-16:0, 2-16:1, 3-18:0, 4-16:1) -> H+ + palmitate + monolysocardiolipin (2-16:1, 3-18:0, 4-16:1) in the cytoplasm. CL (1-16:0, 2-16:1, 3-18:0, 4-16:1) phospholipase (1-position), mitochondrial membrane, encoded by CLD1.
- H2O + cardiolipin (1-16:0, 2-16:1, 3-16:0, 4-18:1) -> H+ + palmitate + monolysocardiolipin (2-16:1, 3-16:0, 4-18:1) in the cytoplasm. CL (1-16:0, 2-16:1, 3-16:0, 4-18:1) phospholipase (1-position), mitochondrial membrane, encoded by CLD1.
- H2O + cardiolipin (1-18:0, 2-16:1, 3-18:0, 4-16:1) -> H+ + monolysocardiolipin (2-16:1, 3-18:0, 4-16:1) + stearate in the cytoplasm. CL (1-18:0, 2-16:1, 3-18:0, 4-16:1) phospholipase (1-position), mitochondrial membrane, encoded by CLD1.
- H2O + cardiolipin (1-18:0, 2-16:1, 3-16:0, 4-18:1) -> H+ + monolysocardiolipin (2-16:1, 3-16:0, 4-18:1) + stearate in the cytoplasm. CL (1-18:0, 2-16:1, 3-16:0, 4-18:1) phospholipase (1-position), mitochondrial membrane, encoded by CLD1.
- H2O + cardiolipin (1-16:0, 2-18:1, 3-16:0, 4-16:1) -> H+ + palmitate + monolysocardiolipin (2-18:1, 3-16:0, 4-16:1) in the cytoplasm. CL (1-16:0, 2-18:1, 3-16:0, 4-16:1) phospholipase (1-position), mitochondrial membrane, encoded by CLD1.
- H2O + cardiolipin (1-16:0, 2-18:1, 3-18:0, 4-16:1) -> H+ + palmitate + monolysocardiolipin (2-18:1, 3-18:0, 4-16:1) in the cytoplasm. CL (1-16:0, 2-18:1, 3-18:0, 4-16:1) phospholipase (1-position), mitochondrial membrane, encoded by CLD1.
- H2O + cardiolipin (1-16:0, 2-18:1, 3-16:0, 4-18:1) -> H+ + palmitate + monolysocardiolipin (2-18:1, 3-16:0, 4-18:1) in the cytoplasm. CL (1-16:0, 2-18:1, 3-16:0, 4-18:1) phospholipase (1-position), mitochondrial membrane, encoded by CLD1.
- H2O + cardiolipin (1-16:0, 2-16:1, 3-18:0, 4-16:1) -> H+ + stearate + monolysocardiolipin (1-16:0, 2-16:1, 4-16:1) in the cytoplasm. CL (1-16:0, 2-16:1, 3-18:0, 4-16:1) phospholipase (3-position), mitochondrial membrane, encoded by CLD1.
- H2O + cardiolipin (1-16:0, 2-16:1, 3-16:0, 4-18:1) -> H+ + palmitate + monolysocardiolipin (1-16:0, 2-16:1, 4-18:1) in the cytoplasm. CL (1-16:0, 2-16:1, 3-16:0, 4-18:1) phospholipase (3-position), mitochondrial membrane, encoded by CLD1.
- H2O + cardiolipin (1-18:0, 2-16:1, 3-18:0, 4-16:1) -> H+ + stearate + monolysocardiolipin (1-18:0, 2-16:1, 4-16:1) in the cytoplasm. CL (1-18:0, 2-16:1, 3-18:0, 4-16:1) phospholipase (3-position), mitochondrial membrane, encoded by CLD1.
- H2O + cardiolipin (1-18:0, 2-16:1, 3-16:0, 4-18:1) -> H+ + palmitate + monolysocardiolipin (1-18:0, 2-16:1, 4-18:1) in the cytoplasm. CL (1-18:0, 2-16:1, 3-16:0, 4-18:1) phospholipase (3-position), mitochondrial membrane, encoded by CLD1.
- H2O + cardiolipin (1-16:0, 2-18:1, 3-16:0, 4-16:1) -> H+ + palmitate + monolysocardiolipin (1-16:0, 2-18:1, 4-16:1) in the cytoplasm. CL (1-16:0, 2-18:1, 3-16:0, 4-16:1) phospholipase (3-position), mitochondrial membrane, encoded by CLD1.
- H2O + cardiolipin (1-16:0, 2-18:1, 3-18:0, 4-16:1) -> H+ + stearate + monolysocardiolipin (1-16:0, 2-18:1, 4-16:1) in the cytoplasm. CL (1-16:0, 2-18:1, 3-18:0, 4-16:1) phospholipase (3-position), mitochondrial membrane, encoded by CLD1.
- H2O + cardiolipin (1-16:0, 2-18:1, 3-16:0, 4-18:1) -> H+ + palmitate + monolysocardiolipin (1-16:0, 2-18:1, 4-18:1) in the cytoplasm. CL (1-16:0, 2-18:1, 3-16:0, 4-18:1) phospholipase (3-position), mitochondrial membrane, encoded by CLD1.
- phosphatidylcholine (1-16:0, 2-16:1) + H2O -> H+ + 1-acylglycerophosphocholine (16:0) + palmitoleate in the cytoplasm. PC phospholipase B (1-16:0, 2-16:1), cell envelope, encoded by PLB1.
- H2O + 1-acylglycerophosphocholine (16:0) -> H+ + sn-glycero-3-phosphocholine + palmitate in the cytoplasm. LPC phospholipase B (16:0), cell envelope, encoded by PLB1.
- H2O + phosphatidylcholine (1-16:1, 2-16:1) -> H+ + palmitoleate + 1-acylglycerophosphocholine (16:1) in the cytoplasm. PC phospholipase B (1-16:1, 2-16:1), cell envelope, encoded by PLB1.
- H2O + 1-acylglycerophosphocholine (16:1) -> H+ + sn-glycero-3-phosphocholine + palmitoleate in the cytoplasm. LPC phospholipase B (16:1), cell envelope, encoded by PLB1.
- H2O + phosphatidylcholine (1-18:0, 2-16:1) -> H+ + palmitoleate + 1-acylglycerophosphocholine (18:0) in the cytoplasm. PC phospholipase B (1-18:0, 2-16:1), cell envelope, encoded by PLB1.
- H2O + 1-acylglycerophosphocholine (18:0) -> H+ + sn-glycero-3-phosphocholine + stearate in the cytoplasm. LPC phospholipase B (18:0), cell envelope, encoded by PLB1.
- H2O + phosphatidylcholine (1-18:1, 2-16:1) -> H+ + palmitoleate + 1-acylglycerophosphocholine (18:1) in the cytoplasm. PC phospholipase B (1-18:1, 2-16:1), cell envelope, encoded by PLB1.
- H2O + 1-acylglycerophosphocholine (18:1) -> H+ + sn-glycero-3-phosphocholine + oleate in the cytoplasm. LPC phospholipase B (18:1), cell envelope, encoded by PLB1.
- H2O + phosphatidylcholine (1-16:0, 2-18:1) -> H+ + 1-acylglycerophosphocholine (16:0) + oleate in the cytoplasm. PC phospholipase B (1-16:0, 2-18:1), cell envelope, encoded by PLB1.
- H2O + phosphatidylcholine (1-16:1, 2-18:1) -> H+ + 1-acylglycerophosphocholine (16:1) + oleate in the cytoplasm. PC phospholipase B (1-16:1, 2-18:1), cell envelope, encoded by PLB1.
- H2O + phosphatidylcholine (1-18:0, 2-18:1) -> H+ + 1-acylglycerophosphocholine (18:0) + oleate in the cytoplasm. PC phospholipase B (1-18:0, 2-18:1), cell envelope, encoded by PLB1.
- H2O + phosphatidylcholine (1-18:1, 2-18:1) -> H+ + 1-acylglycerophosphocholine (18:1) + oleate in the cytoplasm. PC phospholipase B (1-18:1, 2-18:1), cell envelope, encoded by PLB1.
- H2O + phosphatidylethanolamine (1-16:0, 2-16:1) -> H+ + palmitoleate + 1-acylglycerophosphoethanolamine (16:0) in the cytoplasm. PE phospholipase B (1-16:0, 2-16:1), cell envelope, encoded by PLB2 or PLB1.
- H2O + 1-acylglycerophosphoethanolamine (16:0) -> H+ + palmitate + sn-glycero-3-phosphoethanolamine in the cytoplasm. LPE phospholipase B (16:0), cell envelope, encoded by PLB2 or PLB1.
- H2O + phosphatidylethanolamine (1-16:1, 2-16:1) -> H+ + palmitoleate + 1-acylglycerophosphoethanolamine (16:1) in the cytoplasm. PE phospholipase B (1-16:1, 2-16:1), cell envelope, encoded by PLB2 or PLB1.
- H2O + 1-acylglycerophosphoethanolamine (16:1) -> H+ + palmitoleate + sn-glycero-3-phosphoethanolamine in the cytoplasm. LPE phospholipase B (16:1), cell envelope, encoded by PLB2 or PLB1.
- H2O + phosphatidylethanolamine (1-18:0, 2-16:1) -> H+ + palmitoleate + 1-acylglycerophosphoethanolamine (18:0) in the cytoplasm. PE phospholipase B (1-18:0, 2-16:1), cell envelope, encoded by PLB2 or PLB1.
- H2O + 1-acylglycerophosphoethanolamine (18:0) -> H+ + stearate + sn-glycero-3-phosphoethanolamine in the cytoplasm. LPE phospholipase B (18:0), cell envelope, encoded by PLB2 or PLB1.
- H2O + phosphatidylethanolamine (1-18:1, 2-16:1) -> H+ + palmitoleate + 1-acylglycerophosphoethanolamine (18:1) in the cytoplasm. PE phospholipase B (1-18:1, 2-16:1), cell envelope, encoded by PLB2 or PLB1.
- H2O + 1-acylglycerophosphoethanolamine (18:1) -> H+ + oleate + sn-glycero-3-phosphoethanolamine in the cytoplasm. LPE phospholipase B (18:1), cell envelope, encoded by PLB2 or PLB1.
- H2O + phosphatidylethanolamine (1-16:0, 2-18:1) -> H+ + oleate + 1-acylglycerophosphoethanolamine (16:0) in the cytoplasm. PE phospholipase B (1-16:0, 2-18:1), cell envelope, encoded by PLB2 or PLB1.
- H2O + phosphatidylethanolamine (1-16:1, 2-18:1) -> H+ + oleate + 1-acylglycerophosphoethanolamine (16:1) in the cytoplasm. PE phospholipase B (1-16:1, 2-18:1), cell envelope, encoded by PLB2 or PLB1.
- H2O + phosphatidylethanolamine (1-18:0, 2-18:1) -> H+ + oleate + 1-acylglycerophosphoethanolamine (18:0) in the cytoplasm. PE phospholipase B (1-18:0, 2-18:1), cell envelope, encoded by PLB2 or PLB1.
- H2O + phosphatidylethanolamine (1-18:1, 2-18:1) -> H+ + oleate + 1-acylglycerophosphoethanolamine (18:1) in the cytoplasm. PE phospholipase B (1-18:1, 2-18:1), cell envelope, encoded by PLB2 or PLB1.
- 1-phosphatidyl-1D-myo-inositol (1-16:0, 2-18:1) + H2O -> H+ + oleate + 1-acylglycerophosphoinositol (16:0) in the cytoplasm. PI phospholipase B (1-16:0, 2-18:1), cell envelope, encoded by PLB3.
- H2O + 1-acylglycerophosphoinositol (16:0) -> 2 H+ + palmitate + 1-(sn-glycero-3-phospho)-1D-myo-inositol in the cytoplasm. LPI phospholipase B (16:0), cell envelope, encoded by PLB3. model.S(600,1752) curated (PR #222)
- H2O + phosphatidylglycerol (1-16:0, 2-16:1) -> 2 H+ + glycerol 3-phosphate + diglyceride (1-16:0, 2-16:1) in the cytoplasm. PG phospholipase C (1-16:0, 2-16:1), mitochondrial membrane, encoded by PGC1. model.S(1588,1772) curated (PR #222)
- H2O + phosphatidylglycerol (1-16:1, 2-16:1) -> 2 H+ + glycerol 3-phosphate + diglyceride (1-16:1, 2-16:1) in the cytoplasm. PG phospholipase C (1-16:1, 2-16:1), mitochondrial membrane, encoded by PGC1. model.S(1588,1773) curated (PR #222)
- H2O + phosphatidylglycerol (1-18:0, 2-16:1) -> 2 H+ + glycerol 3-phosphate + diglyceride (1-18:0, 2-16:1) in the cytoplasm. PG phospholipase C (1-18:0, 2-16:1), mitochondrial membrane, encoded by PGC1. model.S(1588,1774) curated (PR #222)
- H2O + phosphatidylglycerol (1-18:1, 2-16:1) -> 2 H+ + glycerol 3-phosphate + diglyceride (1-18:1, 2-16:1) in the cytoplasm. PG phospholipase C (1-18:1, 2-16:1), mitochondrial membrane, encoded by PGC1. model.S(1588,1775) curated (PR #222)
- H2O + phosphatidylglycerol (1-16:1, 2-18:1) -> 2 H+ + glycerol 3-phosphate + diglyceride (1-16:1, 2-18:1) in the cytoplasm. PG phospholipase C (1-16:1, 2-18:1), mitochondrial membrane, encoded by PGC1. model.S(1588,1777) curated (PR #222)
- H+ + phosphatidylcholine (1-16:0, 2-16:1) + H2O -> choline + phosphatidate (1-16:0, 2-16:1) in the cytoplasm. PC phospholipase D (1-16:0, 2-16:1), cell envelope, encoded by SPO14. model.S(600,1778) curated (PR #222)
- H+ + H2O + phosphatidylcholine (1-16:1, 2-16:1) -> choline + phosphatidate (1-16:1, 2-16:1) in the cytoplasm. PC phospholipase D (1-16:1, 2-16:1), cell envelope, encoded by SPO14. model.S(600,1779) curated (PR #222)
- H+ + H2O + phosphatidylcholine (1-18:0, 2-16:1) -> choline + phosphatidate (1-18:0, 2-16:1) in the cytoplasm. PC phospholipase D (1-18:0, 2-16:1), cell envelope, encoded by SPO14. model.S(600,1780) curated (PR #222)
- H+ + H2O + phosphatidylcholine (1-18:1, 2-16:1) -> choline + phosphatidate (1-18:1, 2-16:1) in the cytoplasm. PC phospholipase D (1-18:1, 2-16:1), cell envelope, encoded by SPO14. model.S(600,1781) curated (PR #222)
- H+ + H2O + phosphatidylcholine (1-16:0, 2-18:1) -> choline + phosphatidate (1-16:0, 2-18:1) in the cytoplasm. PC phospholipase D (1-16:0, 2-18:1), cell envelope, encoded by SPO14. model.S(600,1782) curated (PR #222)
- H+ + H2O + phosphatidylcholine (1-16:1, 2-18:1) -> choline + phosphatidate (1-16:1, 2-18:1) in the cytoplasm. PC phospholipase D (1-16:1, 2-18:1), cell envelope, encoded by SPO14. model.S(600,1783) curated (PR #222)
- H+ + H2O + phosphatidylcholine (1-18:0, 2-18:1) -> choline + phosphatidate (1-18:0, 2-18:1) in the cytoplasm. PC phospholipase D (1-18:0, 2-18:1), cell envelope, encoded by SPO14. model.S(600,1784) curated (PR #222)
- H+ + H2O + phosphatidylcholine (1-18:1, 2-18:1) -> choline + phosphatidate (1-18:1, 2-18:1) in the cytoplasm. PC phospholipase D (1-18:1, 2-18:1), cell envelope, encoded by SPO14. model.S(600,1785) curated (PR #222)
- H2O + 1-oleoyl-sn-glycerol -> glycerol + H+ + oleate in the cytoplasm. Putative esterase YMR210W (EC 3.1.1.-), encoded by MGL2. added after new annotation (PR #142)